Cysteine Metabolism in Bacteroides salyersiae WAL 10018 DSM 18765 JCM 12988
Subsystem of EMBL GEMs Bacteroides salyersiae WAL 10018 DSM 18765 JCM 12988, a genome-scale metabolic model of Bacteroides salyersiae WAL 10018 DSM 18765 JCM 12988. It holds 9 reactions and 20 genes.
The model file names no subsystems; reactions are grouped by the subsystem or pathway that their identifiers have in BiGG, VMH, KEGG or MetaCyc, so a group may be only a fragment of its pathway.

1. Alanyl aminopeptidase (cys-gly) (AMPTASECG), EC 3.4.13.18
   Cys-Gly + H2O => L-Cysteine + Glycine  (cytosol)
   Genes: WP_005925774.1 or RB604_RS19095 [WP_005930164_1]

2. Cysteine Desulfhydrase (CYSDS), EC 4.4.1.8
   L-Cysteine + H2O => Hydrogen sulfide + Ammonium + Pyruvate  (cytosol)
   Genes: WP_005930503.1

3. Cysteine synthase (CYSS), EC 2.5.1.65
   O-Acetyl-L-serine + Hydrogen sulfide => Acetate + L-Cysteine + H+  (cytosol)
   Genes: WP_005928217.1 or WP_005929397.1

4. Cysteine transaminase (CYSTA), EC 2.6.1.3
   2-Oxoglutarate + L-Cysteine <=> L-Glutamate + Mercaptopyruvate  (cytosol)
   Genes: WP_005933647.1

5. Sulfate adenyltransferase (SADT2), EC 2.7.7.4
   ATP + GTP + H2O + Sulfate => Adenosine 5'-phosphosulfate + GDP + Phosphate + Diphosphate  (cytosol)
   Genes: tuf [WP_005928979_1] or (cysN [WP_005923584_1] and cysD [WP_005923587_1]) or (cysD [WP_005923587_1] and RB604_RS19680 [WP_005929710_1])

6. Adenylyl-sulfate kinase (ADSK), EC 2.7.1.25
   Adenosine 5'-phosphosulfate + ATP => ADP + H+ + 3'-Phosphoadenylyl sulfate  (cytosol)
   Genes: WP_005923589.1 or WP_005934157.1

7. Phosphoadenylyl-sulfate reductase (thioredoxin) (PAPSR), EC 1.8.4.8
   3'-Phosphoadenylyl sulfate + Reduced thioredoxin => 2 H+ + Adenosine 3',5'-bisphosphate + Sulfite + Oxidized thioredoxin  (cytosol)
   Genes: trxA [WP_005925940_1] or WP_005929981.1 or WP_005930481.1

8. 3',5'-bisphosphate nucleotidase (BPNT), EC 3.1.3.7
   H2O + Adenosine 3',5'-bisphosphate => AMP + Phosphate  (cytosol)
   Genes: cysQ [WP_005923594_1] or surE [WP_005925801_1]

9. Serine O-acetyltransferase (SERAT), EC 2.3.1.30
   Acetyl-CoA + L-Serine <=> O-Acetyl-L-serine + Coenzyme A  (cytosol)
   Genes: WP_005924943.1 or epsC [WP_005927827_1] or WP_005931000.1